output_pathwaytools_LF82 (PaulineGHG/aucomana): glycine biosynthesis II
Organism: an organism or community that the file does not name
3 reactions and 7 genes.

- glycine + H+ + a [glycine-cleavage complex H protein] N6-[(R)-lipoyl]-L-lysine <-> a [glycine-cleavage complex H protein] N6-aminomethyldihydrolipoyl-L-lysine + CO2 in the cytosol. glycine dehydrogenase [decarboxylating], encoded by (LF82_1636) or (LF82_0819) or (LF82_0820).
- a [glycine-cleavage complex H protein] N6-aminomethyldihydrolipoyl-L-lysine + a tetrahydrofolate <-> a [glycine-cleavage complex H protein] N6-dihydrolipoyl-L-lysine + a 5,10-methylenetetrahydrofolate + ammonium in the cytosol. glycine cleavage system H protein, encoded by (LF82_0822) or (LF82_2338) or (LF82_0819).
- a [glycine-cleavage complex H protein] N6-dihydrolipoyl-L-lysine + NAD+ <-> a [glycine-cleavage complex H protein] N6-[(R)-lipoyl]-L-lysine + NADH + H+ in the cytosol. Dihydrolipoyl dehydrogenase, encoded by (LF82_1218) or (LF82_0819) or (LF82_727).